One subsystem of 2047.689 (emmamglass/PATHGENN), a genome-scale metabolic model of Rothia dentocariosa: 15 reactions and 12 genes.
The model file names no subsystems; reactions are grouped by the subsystem or pathway that their identifiers have in BiGG, VMH, KEGG or MetaCyc, so a group may be only a fragment of its pathway.
Gene identifiers with a prefix, such as rdn:HMPREF0733_10211, appear to be sequence matches in KEGG and can belong to other species.

- 5-Formyltetrahydrofolate + ATP → ADP + Phosphate + 5-10-Methenyltetrahydrofolate in the cytosol. 5-Formyltetrahydrofolate Cyclo-Ligase (EC 6.3.3.2), encoded by rdn:HMPREF0733_10211 or lpil:LIP_0154.
- 2 H+ + Tetrahydrofolate + N-Formyl-GAR ⇌ 5-10-Methenyltetrahydrofolate + GAR + H2O in the cytosol. N2-Formyl-N1-(5-phospho-D-ribosyl)glycinamide formyltransferase (EC 2.1.2.2), encoded by rdn:HMPREF0733_11347.
- H+ + 10-Formyltetrahydrofolate ⇌ H2O + 5-10-Methenyltetrahydrofolate in the cytosol. Methenyltetrahydrofolate Cyclohydrolase (EC 3.5.4.9), encoded by rdn:HMPREF0733_11351.
- NADPH + 5-10-Methenyltetrahydrofolate ⇌ NADP + 5-10-Methylenetetrahydrofolate in the cytosol. Methylenetetrahydrofolate Dehydrogenase (Nadp+) (EC 1.5.1.5), encoded by rdn:HMPREF0733_11351.
- NADH + H+ + 5-10-Methylenetetrahydrofolate ⇌ 5-Methyltetrahydrofolate + NAD in the cytosol. 5-Methyltetrahydrofolate:Nad+ Oxidoreductase (EC 1.5.1.20), encoded by rdn:HMPREF0733_11052.
- NADPH + H+ + 5-10-Methylenetetrahydrofolate ⇌ NADP + 5-Methyltetrahydrofolate in the cytosol. 5,10-methylenetetrahydrofolate reductase (FADH)-(NADP) (EC 1.5.1.20), encoded by rdn:HMPREF0733_11052.
- H+ + 5-Formyltetrahydrofolate → H2O + 5-10-Methenyltetrahydrofolate in the cytosol. RXN-6321 (EC 2.1.2.10), encoded by naj:B1756_10535 or rdn:HMPREF0733_10318.
- Folate + 2 NADPH + 2 H+ ⇌ Tetrahydrofolate + 2 NADP in the cytosol. 5,6,7,8-Tetrahydrofolate:Nadp+ Oxidoreductase (EC 1.5.1.3), encoded by rdn:HMPREF0733_10373.
- NADP + Tetrahydrofolate ⇌ NADPH + H+ + Dihydrofolate in the cytosol. 5,6,7,8-tetrahydrofolate:NADP+ oxidoreductase (EC 1.5.1.3), encoded by rdn:HMPREF0733_10373.
- Dihydrofolate + NAD ⇌ NADH + H+ + Folate in the cytosol. Dihydrofolate:NAD+ oxidoreductase (EC 1.5.1.3), encoded by rdn:HMPREF0733_10373.
- 2 NAD + Tetrahydrofolate ⇌ 2 NADH + 2 H+ + Folate in the cytosol. 5,6,7,8-Tetrahydrofolate:NAD+ oxidoreductase (EC 1.5.1.3), encoded by rdn:HMPREF0733_10373.
- NADP + Dihydrofolate ⇌ NADPH + H+ + Folate in the cytosol. Dihydrofolate:NADP+ oxidoreductase (EC 1.5.1.3), encoded by rdn:HMPREF0733_10373.
- NADH + H+ + Dihydrofolate ⇌ NAD + Tetrahydrofolate in the cytosol. 5,6,7,8-Tetrahydrofolate:NAD+ oxidoreductase (EC 1.5.1.3), encoded by rdn:HMPREF0733_10373.
- L-Methionyl-tRNA + 10-Formyltetrahydrofolate ⇌ N-Formylmethionyl-tRNA + H+ + Tetrahydrofolate in the cytosol. 10-Formyltetrahydrofolate:L-methionyl-tRNA N-formyltransferase (EC 2.1.2.9), encoded by ean:Eab7_1776 or exm:U719_10860 or rdn:HMPREF0733_12176.
- ATP + Formate + Tetrahydrofolate ⇌ ADP + Phosphate + 10-Formyltetrahydrofolate in the cytosol. Formate--Tetrahydrofolate Ligase (EC 6.3.4.3), encoded by rdn:HMPREF0733_12047.

Subsystem: One carbon pool by folate